Transport reactions in Homo sapiens (part 19 of 22)
Subsystem of blankName (saracardoso/Metabolic_Models), a genome-scale metabolic model of Homo sapiens. It holds 4034 reactions and 586 genes.

3394. Transport (ATP-Dependent) into Extracellular Space (MAR11915)
   ATP [cytosol] + gamma-glutamyl-cysteine [cytosol] + H2O [cytosol] → ADP [cytosol] + H+ [cytosol] + Pi [cytosol] + gamma-glutamyl-cysteine [extracellular]
   Evidence: PMID 12897433

3395. Melatonin Diffusion, Cytosol (MAR11919)
   melatonin [cytosol] → melatonin [extracellular]
   Evidence: PMID 15649735

3396. 6-Hydroxymelatonin Diffusion, Cytosol (MAR11921)
   6-hydroxymelatonin [cytosol] → 6-hydroxymelatonin [extracellular]

3397. Assumed Passive Diffusion into Extracellular Space (MAR11924)
   picolinic acid [cytosol] ⇌ picolinic acid [extracellular]

3398. Assumed Passive Diffusion into Extracellular Space (MAR11928)
   uroporphyrin I [cytosol] ⇌ uroporphyrin I [extracellular]

3399. Assumed Passive Diffusion into Extracellular Space (MAR11931)
   porphobilinogen [cytosol] ⇌ porphobilinogen [extracellular]

3400. Assumed Passive Diffusion into Extracellular Space (MAR11935)
   propane-1,2-diol [cytosol] ⇌ propane-1,2-diol [extracellular]

3401. Assumed Passive Diffusion into Extracellular Space (MAR11937)
   S-adenosylmethioninamine [cytosol] → S-adenosylmethioninamine [extracellular]
   Evidence: PMID 12031851 Closed in the default model.

3402. Assumed Passive Diffusion into Extracellular Space (MAR11939)
   L-xylulose [cytosol] ⇌ L-xylulose [extracellular]

3403. Assumed Passive Diffusion into Extracellular Space (MAR11941)
   D-xylulose [cytosol] ⇌ D-xylulose [extracellular]

3404. Assumed Passive Diffusion into Extracellular Space (MAR11943)
   D-gluconic acid [cytosol] ⇌ D-gluconic acid [extracellular]

3405. Assumed Passive Diffusion into Extracellular Space (MAR11944)
   malonic-dialdehyde [cytosol] ⇌ malonic-dialdehyde [extracellular]
   Evidence: PMID 7132582

3406. Assumed Passive Diffusion into Extracellular Space (MAR11950)
   imidazole-4-acetate [extracellular] ⇌ imidazole-4-acetate [cytosol]

3407. Passive Diffusion into Extracellular Space (MAR11958)
   sphinganine [extracellular] ⇌ sphinganine [cytosol]
   Evidence: PMID 16009329, 25133174

3408. MAR08737
   sphinganine [cytosol] ⇌ sphinganine [endoplasmic reticulum]
   MetaNetX MNXR104483

3409. Assumed Passive Diffusion into Extracellular Space (MAR11963)
   2-arachidonoylglycerol [cytosol] ⇌ 2-arachidonoylglycerol [extracellular]
   Evidence: PMID 16808043, 25817877

3410. Transport (ATP-Dependent) into Extracellular Space (MAR11968)
   12,13-hydroxyoctadec-9(z)-enoate [cytosol] + ATP [cytosol] + H2O [cytosol] → ADP [cytosol] + H+ [cytosol] + Pi [cytosol] + 12,13-hydroxyoctadec-9(z)-enoate [extracellular]
   Evidence: PMID 9831619, 5555776, 23104810

3411. Transport (ATP-Dependent) into Extracellular Space (MAR11970)
   9,10-hydroxyoctadec-12(Z)-enoate [cytosol] + ATP [cytosol] + H2O [cytosol] → ADP [cytosol] + H+ [cytosol] + Pi [cytosol] + 9,10-hydroxyoctadec-12(Z)-enoate [extracellular]
   Evidence: PMID 9831619, 5555776, 23104810

3412. Transport to Extracellular Space (MAR11973)
   fructose-1,6-bisphosphate [cytosol] ⇌ fructose-1,6-bisphosphate [extracellular]

3413. Transport of Cocaine (MAR11976)
   cocaine [extracellular] ⇌ cocaine [cytosol]

3414. Transport of Cocaine, Endoplasmic Reticulum (MAR11977)
   cocaine [cytosol] ⇌ cocaine [endoplasmic reticulum]

3415. Transport of 5-Amino-2-Oxopentanoic Acid, Peroxisome (MAR11980)
   5-amino-2-oxopentanoic acid [peroxisome] ⇌ 5-amino-2-oxopentanoic acid [cytosol]

3416. Transport of 5-Amino-2-Oxopentanoic Acid, Extracellular (MAR11979)
   5-amino-2-oxopentanoic acid [cytosol] ⇌ 5-amino-2-oxopentanoic acid [extracellular]

3417. Transport of Lanosterol, Endoplasmic Reticulum (MAR11981)
   lanosterol [endoplasmic reticulum] → lanosterol [cytosol] Closed in the default model.

3418. Transport of Lanosterol (MAR11972)
   lanosterol [cytosol] → lanosterol [extracellular]
   Evidence: PMID 10998465
   MetaNetX MNXR101014

3419. Dopamine 4-0-Sulfate Transport (Diffusion) (MAR12006)
   Dopamine 4-O-Sulphate [cytosol] → Dopamine 4-O-Sulphate [extracellular]
   Evidence: PMID 23826355

3420. Dopamine 4-O-Glucuronide Transport (MAR12008), EC 3.6.3.44
   ATP [cytosol] + H2O [cytosol] + Dopamine-4-O-Glucuronide [cytosol] → ADP [cytosol] + H+ [cytosol] + Pi [cytosol] + Dopamine-4-O-Glucuronide [extracellular]
   Genes: ABCC1

3421. Dopamine 3-O-Glucuronide Transport (MAR12010), EC 3.6.3.44
   ATP [cytosol] + H2O [cytosol] + Dopamine-3-O-Glucuronide [cytosol] → ADP [cytosol] + H+ [cytosol] + Pi [cytosol] + Dopamine-3-O-Glucuronide [extracellular]
   Genes: ABCC1
   Evidence: PMID 8640791

3422. Transport of 5-S-Glutathionyl-L-Dopa (MAR12013), EC 3.6.3.44
   5-S-glutathionyl-L-dopa [cytosol] + ATP [cytosol] + H2O [cytosol] → ADP [cytosol] + H+ [cytosol] + Pi [cytosol] + 5-S-glutathionyl-L-dopa [extracellular]
   Genes: RALBP1 or ABCC1
   Evidence: PMID 9164836

3423. Transport of 5-S-Cysteinyldopa (MAR12016)
   5-S-cysteinyldopa [cytosol] → 5-S-cysteinyldopa [extracellular] Closed in the default model.

3424. Transport of 4-S-Glutathionyl-5, 6-Dihydroxyindoline (MAR12025)
   ATP [cytosol] + H2O [cytosol] + 4-S-Glutathionyl-5,6-Dihydroxyindoline [cytosol] → ADP [cytosol] + H+ [cytosol] + Pi [cytosol] + 4-S-Glutathionyl-5,6-Dihydroxyindoline [extracellular]

3425. Transport of 5-S-Cysteinyldopamine (MAR12027)
   5-S-Cysteinyldopamine [cytosol] → 5-S-Cysteinyldopamine [extracellular] Closed in the default model.

3426. Transport of 5-S-Glutathionyl-Dopamine (MAR12029), EC 3.6.3.44
   5-S-glutathionyl-dopamine [cytosol] + ATP [cytosol] + H2O [cytosol] → ADP [cytosol] + H+ [cytosol] + Pi [cytosol] + 5-S-glutathionyl-dopamine [extracellular]
   Genes: RALBP1 or ABCC1

3427. Transport of 6, 7-Dihydroxy-1, 2, 3, 4-Tetrahydroisoquinoline (MAR12031)
   6,7-dihydroxy-1,2,3,4-tetrahydroisoquinoline [cytosol] → 6,7-dihydroxy-1,2,3,4-tetrahydroisoquinoline [extracellular]
   Evidence: PMID 8420138 Closed in the default model.

3428. Transport of 6, 7-Dihydroxy-1, 2, 3, 4-Tetrahydroisoquinoline (MAR12033)
   1,2-dehydrosalsolinol [cytosol] ⇌ 1,2-dehydrosalsolinol [extracellular]
   Evidence: PMID 8420138

3429. Ganglioside Ga1 (Asialo Gm1) Endocytosis (MAR12045)
   GA1 [extracellular] → GA1 [lysosome]

3430. Lactosylceramide Endocytosis (MAR12048)
   Galactosyl Glucosyl Ceramide [extracellular] → Galactosyl Glucosyl Ceramide [Golgi apparatus] Closed in the default model.

3431. Lactosylceramide Endocytosis (MAR12049)
   Galactosyl Glucosyl Ceramide [extracellular] → Galactosyl Glucosyl Ceramide [lysosome] Closed in the default model.

3432. Ganglioside Gd3 Endocytosis (MAR12051)
   GD3 [extracellular] → GD3 [Golgi apparatus]

3433. Ganglioside Gd3 Endocytosis (MAR12052)
   GD3 [extracellular] → GD3 [lysosome] Closed in the default model.

3434. Transport of Gd3, Lysosomal (MAR12122)
   GD3 [lysosome] → GD3 [cytosol]

3435. Ganglioside Gm1 Endocytosis (MAR12058)
   Ganglioside Gm1 [extracellular] → Ganglioside Gm1 [lysosome]

3436. Ganglioside Gm2 Endocytosis (MAR12059)
   GM2 [extracellular] → GM2 [Golgi apparatus]

3437. Ganglioside Gm2 Endocytosis (MAR12060)
   GM2 [extracellular] → GM2 [lysosome] Closed in the default model.

3438. Omega Hydroxy Testosterone Transport (MAR12090)
   19-hydroxytestosterone [cytosol] ⇌ 19-hydroxytestosterone [endoplasmic reticulum]

3439. UDPgalactose Transport (Nuclear) (MAR12091)
   UDP-galactose [cytosol] → UDP-galactose [nucleus] Closed in the default model.

3440. UDPgalactose Transport, Endoplasmatic Reticulum (MAR12092)
   UDP-galactose [cytosol] → UDP-galactose [endoplasmic reticulum] Closed in the default model.

3441. Fatty Acid Intracellular Transport, Mitochondrial (MAR12093)
   (9Z,12Z,15Z,18Z)-tetracosatetraenoyl-CoA [cytosol] ⇌ (9Z,12Z,15Z,18Z)-tetracosatetraenoyl-CoA [mitochondria]

3442. Fatty Acid Intracellular Transport, Mitochondrial (MAR12094)
   (6Z,9Z,12Z,15Z,18Z)-tetracosapentaenoyl-CoA [cytosol] ⇌ (6Z,9Z,12Z,15Z,18Z)-tetracosapentaenoyl-CoA [mitochondria]

3443. Fatty Acid Intracellular Transport, Mitochondrial (MAR12095)
   (9Z,12Z,15Z,18Z,21Z)-tetracosapentaenoyl-CoA [cytosol] ⇌ (9Z,12Z,15Z,18Z,21Z)-tetracosapentaenoyl-CoA [mitochondria]

3444. Transport of 3, 4-Dihydroxyphenylethanol via Passive Diffusion (MAR12113)
   3,4-Dihydroxyphenylethanol [extracellular] ⇌ 3,4-Dihydroxyphenylethanol [cytosol]

3445. Galactocerebroside Intracellular Transport (MAR12115)
   D-galactosyl-N-acylsphingosine [cytosol] → D-galactosyl-N-acylsphingosine [endoplasmic reticulum] Closed in the default model.

3446. Galactocerebroside Intracellular Transport (MAR12116)
   D-galactosyl-N-acylsphingosine [cytosol] → D-galactosyl-N-acylsphingosine [nucleus] Closed in the default model.

3447. Ceramide Transport Protei (MAR12117)
   ceramide pool [cytosol] → ceramide pool [nucleus] Closed in the default model.

3448. Transport of Gd1A (MAR12118)
   GD1a [Golgi apparatus] → GD1a [cytosol] Closed in the default model.

3449. ADP/ATP Transporter, Golgi (MAR12120)
   ADP [Golgi apparatus] + ATP [cytosol] → ADP [cytosol] + ATP [Golgi apparatus]

3450. Transport of Gd1B (MAR12121)
   GD1b [cytosol] ⇌ GD1b [lysosome]

3451. Adenosine 3', 5'-Bisphosphate Lysosome Transport (MAR12124)
   PAP [lysosome] → PAP [cytosol] Closed in the default model.

3452. Glucuronidated bile acid excretion (CA-24G) (MAR12169)
   ATP [cytosol] + H2O [cytosol] + Cholic acid-24glucuronide, CA-24G [cytosol] → ADP [cytosol] + H+ [cytosol] + Pi [cytosol] + Cholic acid-24glucuronide, CA-24G [extracellular]
   Genes: ABCC2 or ABCC3 or ABCG2
   Evidence: PMID 10529008, 25210150 Closed in the default model.

3453. Glucuronidated Compound Transport (CA-24G) (MAR12170)
   Cholic acid-24glucuronide, CA-24G [cytosol] → Cholic acid-24glucuronide, CA-24G [endoplasmic reticulum] Closed in the default model.

3454. Glucuronidated bile acid excretion (CDCA-24G) (MAR12176)
   ATP [cytosol] + H2O [cytosol] + Chenodeoxycholic acid-24glucuronide, CDCA-24G [cytosol] → ADP [cytosol] + H+ [cytosol] + Pi [cytosol] + Chenodeoxycholic acid-24glucuronide, CDCA-24G [extracellular]
   Genes: ABCC2 or ABCB11 or ABCC3 or ABCG2
   Evidence: PMID 10529008, 25210150 Closed in the default model.

3455. Glucuronidated Compound Transport (CDCA-24G) (MAR12177)
   Chenodeoxycholic acid-24glucuronide, CDCA-24G [cytosol] → Chenodeoxycholic acid-24glucuronide, CDCA-24G [endoplasmic reticulum] Closed in the default model.

3456. Glucuronidated bile acid excretion (CDCA-3G) (MAR12180)
   ATP [cytosol] + H2O [cytosol] + Chenodeoxycholic acid-3glucuronide, CDCA-3G [cytosol] → ADP [cytosol] + H+ [cytosol] + Pi [cytosol] + Chenodeoxycholic acid-3glucuronide, CDCA-3G [extracellular]
   Genes: ABCC2 or ABCB11 or ABCC3 or ABCG2
   Evidence: PMID 10529008, 25210150 Closed in the default model.

3457. Glucuronidated Compound Transport (CDCA-3G) (MAR12181)
   Chenodeoxycholic acid-3glucuronide, CDCA-3G [cytosol] → Chenodeoxycholic acid-3glucuronide, CDCA-3G [endoplasmic reticulum] Closed in the default model.

3458. Glucuronidated bile acid excretion (DCA-24g) (MAR12189)
   ATP [cytosol] + H2O [cytosol] + Deoxycholic acid-24glucuronide, CDA-24G [cytosol] → ADP [cytosol] + H+ [cytosol] + Pi [cytosol] + Deoxycholic acid-24glucuronide, CDA-24G [extracellular]
   Genes: ABCC2 or ABCB11 or ABCC3 or ABCG2
   Evidence: PMID 10529008, 25210150 Closed in the default model.

3459. Glucuronidated Compound Transport (DCA-24g) (MAR12190)
   Deoxycholic acid-24glucuronide, CDA-24G [cytosol] → Deoxycholic acid-24glucuronide, CDA-24G [endoplasmic reticulum] Closed in the default model.

3460. Glucuronidated bile acid excretion (DCA-3G) (MAR12193)
   ATP [cytosol] + H2O [cytosol] + Deoxycholic acid-3glucuronide, CDA-3G [cytosol] → ADP [cytosol] + H+ [cytosol] + Pi [cytosol] + Deoxycholic acid-3glucuronide, CDA-3G [extracellular]
   Genes: ABCC2 or ABCB11 or ABCC3 or ABCG2
   Evidence: PMID 10529008, 25210150 Closed in the default model.

3461. Glucuronidated Compound Transport (DCA-3G) (MAR12194)
   Deoxycholic acid-3glucuronide, CDA-3G [cytosol] → Deoxycholic acid-3glucuronide, CDA-3G [endoplasmic reticulum] Closed in the default model.

3462. Glucuronidated bile acid excretion (HCA-24G) (MAR12248)
   ATP [cytosol] + H2O [cytosol] + Hyocholic acid-24glucuronide, HCA-24G [cytosol] → ADP [cytosol] + H+ [cytosol] + Pi [cytosol] + Hyocholic acid-24glucuronide, HCA-24G [extracellular]
   Genes: ABCC2 or ABCB11 or ABCC3 or ABCG2
   Evidence: PMID 10529008, 25210150 Closed in the default model.

3463. Glucuronidated Compound Transport (HCA-24G) (MAR12249)
   Hyocholic acid-24glucuronide, HCA-24G [cytosol] → Hyocholic acid-24glucuronide, HCA-24G [endoplasmic reticulum] Closed in the default model.

3464. Glucuronidated bile acid excretion (HCA-6G) (MAR12252)
   ATP [cytosol] + H2O [cytosol] + Hyocholic acid-6glucuronide, HCA-6G [cytosol] → ADP [cytosol] + H+ [cytosol] + Pi [cytosol] + Hyocholic acid-6glucuronide, HCA-6G [extracellular]
   Genes: ABCC2 or ABCB11 or ABCC3 or ABCG2
   Evidence: PMID 10529008, 25210150 Closed in the default model.

3465. Glucuronidated Compound Transport (HCA-6G) (MAR12253)
   Hyocholic acid-6glucuronide, HCA-6G [cytosol] → Hyocholic acid-6glucuronide, HCA-6G [endoplasmic reticulum] Closed in the default model.

3466. Glucuronidated bile acid excretion (HDCA-24G) (MAR12256)
   ATP [cytosol] + H2O [cytosol] + Hyodeoxycholic acid-24glucuronide, HDCA-24G [cytosol] → ADP [cytosol] + H+ [cytosol] + Pi [cytosol] + Hyodeoxycholic acid-24glucuronide, HDCA-24G [extracellular]
   Genes: ABCC2 or ABCB11 or ABCC3 or ABCG2
   Evidence: PMID 10529008, 25210150 Closed in the default model.

3467. Glucuronidated Compound Transport (HDCA-24G) (MAR12257)
   Hyodeoxycholic acid-24glucuronide, HDCA-24G [cytosol] → Hyodeoxycholic acid-24glucuronide, HDCA-24G [endoplasmic reticulum] Closed in the default model.

3468. Glucuronidated bile acid excretion (HDCA-6G) (MAR12260)
   ATP [cytosol] + H2O [cytosol] + Hyodeoxycholic acid-6glucuronide, HDCA-6G [cytosol] → ADP [cytosol] + H+ [cytosol] + Pi [cytosol] + Hyodeoxycholic acid-6glucuronide, HDCA-6G [extracellular]
   Genes: ABCC2 or ABCB11 or ABCC3 or ABCG2
   Evidence: PMID 10529008, 25210150 Closed in the default model.

3469. Glucuronidated Compound Transport (HDCA-6G) (MAR12261)
   Hyodeoxycholic acid-6glucuronide, HDCA-6G [cytosol] → Hyodeoxycholic acid-6glucuronide, HDCA-6G [endoplasmic reticulum] Closed in the default model.

3470. Glucuronidated bile acid excretion (LCA-24G) (MAR12274)
   ATP [cytosol] + H2O [cytosol] + Lithocholic acid-24glucuronide, CDCA-24G [cytosol] → ADP [cytosol] + H+ [cytosol] + Pi [cytosol] + Lithocholic acid-24glucuronide, CDCA-24G [extracellular]
   Genes: ABCC2 or ABCB11 or ABCC3 or ABCG2
   Evidence: PMID 10529008, 25210150 Closed in the default model.

3471. Glucuronidated Compound Transport (LCA-24G) (MAR12275)
   Lithocholic acid-24glucuronide, CDCA-24G [cytosol] → Lithocholic acid-24glucuronide, CDCA-24G [endoplasmic reticulum] Closed in the default model.

3472. Glucuronidated bile acid excretion (LCA-3G) (MAR12278)
   ATP [cytosol] + H2O [cytosol] + Lithocholic acid-3glucuronide, CDCA-3G [cytosol] → ADP [cytosol] + H+ [cytosol] + Pi [cytosol] + Lithocholic acid-3glucuronide, CDCA-3G [extracellular]
   Genes: ABCC2 or ABCB11 or ABCC3 or ABCG2
   Evidence: PMID 10529008, 25210150 Closed in the default model.

3473. Glucuronidated Compound Transport (LCA-3G) (MAR12279)
   Lithocholic acid-3glucuronide, CDCA-3G [cytosol] → Lithocholic acid-3glucuronide, CDCA-3G [endoplasmic reticulum] Closed in the default model.

3474. Bile salt transport (hyodeoxycholic acid) (MAR12283)
   hyodeoxycholate [cytosol] → hyodeoxycholate [endoplasmic reticulum]
   Evidence: PMID 15975683 Closed in the default model.

3475. 1A25HVITD2tm (MAR13029)
   1-alpha,25-dihydroxyvitamin D2 [mitochondria] → 1-alpha,25-dihydroxyvitamin D2 [cytosol] Closed in the default model.

3476. 1A25HVITD2t (MAR13028)
   1-alpha,25-dihydroxyvitamin D2 [cytosol] → 1-alpha,25-dihydroxyvitamin D2 [extracellular] Closed in the default model.

3477. Htmi (MAR13080)
   H+ [inner mitochondria] → H+ [mitochondria]
   Genes: SLC25A14 or UCP1 or SLC25A27 or UCP3 or UCP2
   MetaNetX MNXR100765 Closed in the default model.

3478. MAR10023
   biomass [cytosol] → biomass [extracellular]

3479. acyl-CoA pool transport (Cytosol to Peroxisome) (MAR10040)
   acyl-CoA pool [cytosol] ⇌ acyl-CoA pool [peroxisome]

3480. TAG-chylomicron pool transport (Cytosol to Extracellular) (MAR10042)
   TAG-chylomicron pool [cytosol] → TAG-chylomicron pool [extracellular]

3481. TAG-chylomicron pool transport (Cytosol to Lysosome) (MAR10043)
   TAG-chylomicron pool [cytosol] ⇌ TAG-chylomicron pool [lysosome]

3482. 1,2-diacylglycerol-LD-PC pool transport(Cytosol to Golgi apparatus) (MAR10044)
   1,2-diacylglycerol-LD-PC pool [cytosol] ⇌ 1,2-diacylglycerol-LD-PC pool [Golgi apparatus]

3483. 1,2-diacylglycerol-LD-PC pool transport(Cytosol to Nucleus) (MAR10045)
   1,2-diacylglycerol-LD-PC pool [cytosol] → 1,2-diacylglycerol-LD-PC pool [nucleus] Closed in the default model.

3484. 1,2-diacylglycerol-LD-PC pool transport(Cytosol to Extracellular) (MAR10046)
   1,2-diacylglycerol-LD-PC pool [cytosol] → 1,2-diacylglycerol-LD-PC pool [extracellular] Closed in the default model.

3485. 1,2-diacylglycerol-LD-PI pool transport(Cytosol to Extracellular) (MAR10048)
   1,2-diacylglycerol-LD-PI pool [cytosol] ⇌ 1,2-diacylglycerol-LD-PI pool [nucleus]

3486. CDP-diacylglycerol-CL pool transport(Cytosol to Mitochondria) (MAR10049)
   CDP-diacylglycerol-CL pool [cytosol] ⇌ CDP-diacylglycerol-CL pool [mitochondria]

3487. fatty acid-chylomicron pool transport(Cytosol to Extracellular) (MAR10050)
   fatty acid-chylomicron pool [cytosol] → fatty acid-chylomicron pool [extracellular]

3488. fatty acid-VLDL pool transport(Cytosol to Extracellular) (MAR10051)
   fatty acid-VLDL pool [cytosol] → fatty acid-VLDL pool [extracellular]

3489. phosphatidate-LD-PI pool transport(Cytosol to Mitochondria) (MAR10053)
   phosphatidate-LD-PI pool [cytosol] → phosphatidate-LD-PI pool [mitochondria] Closed in the default model.

3490. phosphatidate-LD-PI pool transport(Cytosol to Endoplasmic reticulum) (MAR10054)
   phosphatidate-LD-PI pool [cytosol] → phosphatidate-LD-PI pool [endoplasmic reticulum] Closed in the default model.

3491. protein transport (Cytosol to Endoplasmic reticulum) (MAR10058)
   [protein] [cytosol] ⇌ [protein] [endoplasmic reticulum]

3492. N-formyl-L-glutamate transport (Cytosol to Extracellular) (MAR10059)
   N-formyl-L-glutamate [cytosol] → N-formyl-L-glutamate [extracellular] Closed in the default model.

3493. MAR10100
   ATP [cytosol] + H2O [cytosol] + taurodehydrocholic acid [cytosol] → ADP [cytosol] + H+ [cytosol] + Pi [cytosol] + taurodehydrocholic acid [extracellular]
   Genes: ABCB11 or ABCC3
   Evidence: PMID 17404808, 19498215

3494. MAR10101
   ATP [cytosol] + H2O [cytosol] + taurohyocholic acid [cytosol] → ADP [cytosol] + H+ [cytosol] + Pi [cytosol] + taurohyocholic acid [extracellular]
   Genes: ABCB11 or ABCC3
   Evidence: PMID 17404808, 19498215

3495. MAR10102
   ATP [cytosol] + H2O [cytosol] + glycohyocholic acid [cytosol] → ADP [cytosol] + H+ [cytosol] + Pi [cytosol] + glycohyocholic acid [extracellular]
   Genes: ABCB11 or ABCC3
   Evidence: PMID 17404808, 19498215

3496. MAR10109
   ATP [cytosol] + H2O [cytosol] + glycodehydrocholic acid [cytosol] → ADP [cytosol] + H+ [cytosol] + Pi [cytosol] + glycodehydrocholic acid [extracellular]
   Genes: ABCB11 or ABCC3
   Evidence: PMID 17404808, 19498215

3497. MAR10117
   ATP [cytosol] + H2O [cytosol] + tauro-omega-muricholic acid [cytosol] → ADP [cytosol] + H+ [cytosol] + Pi [cytosol] + tauro-omega-muricholic acid [extracellular]
   Genes: ABCB11 or ABCC3
   Evidence: PMID 17404808, 19498215

3498. MAR10126
   ATP [cytosol] + H2O [cytosol] + glycohyodeoxycholic acid [cytosol] → ADP [cytosol] + H+ [cytosol] + Pi [cytosol] + glycohyodeoxycholic acid [extracellular]
   Genes: ABCB11 or ABCC3
   Evidence: PMID 17404808, 19498215

3499. MAR00025
   activation-ppara [nucleus] → activation-ppara [cytosol]
   Genes: ME1 or TRIB3 or SULT2A1 or HMGCS1 or G0S2 or SLC27A1 or GLIPR1 or RGL1 or TNFRSF21 or TIAM2 or PLIN2 or NPAS2 or TXNRD1
   Evidence: PMID 12505311, 14999402, 19710929, 17604218, 16476485, 18288277, 16503871, 10529898, 11330046 Closed in the default model.

3500. MAR00030
   activation-ppara [cytosol] → activation-ppara [nucleus]
   Genes: PDK4 or ABCB4 or FAS or SREBF1 or SCD or PLTP or SULT2A1 or CBX1 or CPT1A or APOA5 or EHHADH or ACADM or APOA1 or SLC27A1 or HMGCS2 or FADS2 or CD36 or MTTP or PLIN2 or FADS1 or ACSL1 or UGT2B4 or CPT2 or APOA2 or ACOX1 or FABP1 or ABCA1 or PLIN1 or PEX11A or SLC27A4 or GPD1 or ANGPTL4 or FASN or LPL or CIDEA or PNPLA2 or DGAT1 or PDIA2 or CYP4A11 or ACACA
   Evidence: PMID 12505311, 14999402, 19710929, 17604218, 16476485, 18288277, 16503871, 10529898, 11330046 Closed in the default model.

3501. MAR01592
   7alpha,12alpha-dihydroxycholest-4-en-3-one [endoplasmic reticulum] + ATP [endoplasmic reticulum] + H2O [endoplasmic reticulum] → 7alpha,12alpha-dihydroxycholest-4-en-3-one [cytosol] + ADP [endoplasmic reticulum] + H+ [endoplasmic reticulum] + Pi [endoplasmic reticulum]
   Evidence: PMID 12543708
   MetaNetX MNXR105428 Closed in the default model.

3502. MAR01593
   7alpha,12alpha-dihydroxycholest-4-en-3-one [cytosol] ⇌ 7alpha,12alpha-dihydroxycholest-4-en-3-one [endoplasmic reticulum]
   Evidence: PMID 12543708
   MetaNetX MNXR105235

3503. Transport of 7Alpha, 12Alpha-Dihydroxycholest-4-En-3-One, Active Transport (MAR11386)
   7alpha,12alpha-dihydroxycholest-4-en-3-one [cytosol] + ATP [cytosol] + H2O [cytosol] → ADP [cytosol] + H+ [cytosol] + Pi [cytosol] + 7alpha,12alpha-dihydroxycholest-4-en-3-one [extracellular]
   Genes: ABCB11 or ABCC3 or ABCC11
   Evidence: PMID 19498215

3504. MAR09581
   guanidine [cytosol] → guanidine [extracellular]
   Genes: SLC22A3 or SLC22A1 Closed in the default model.

3505. MAR09582
   guanidine [extracellular] + H+ [extracellular] → guanidine [cytosol] + H+ [cytosol]
   Genes: SLC47A1 or SLC47A2 Closed in the default model.

3506. MAR09583
   metformin [cytosol] → metformin [extracellular]
   Genes: SLC22A2 or SLC22A1 Closed in the default model.

3507. MAR09584
   H+ [extracellular] + metformin [extracellular] → H+ [cytosol] + metformin [cytosol]
   Genes: SLC47A1 or SLC47A2 Closed in the default model.

3508. MAR00018
   cholesterol [cytosol] → cholesterol [extracellular]
   Genes: NPC1L1
   Rhea 39750, 39747; MetaNetX MNXR96700 Closed in the default model.

3509. MAR00019
   cholesterol-ester pool [extracellular] → cholesterol-ester pool [lysosome]
   Genes: SCARB1 Closed in the default model.

3510. MAR03597
   cholesterol-ester pool [lysosome] → cholesterol-ester pool [endoplasmic reticulum]

3511. MAR00020
   cholesterol-ester pool [cytosol] ⇌ cholesterol-ester pool [endoplasmic reticulum]

3512. MAR00444
   glycerol [cytosol] → glycerol [extracellular]
   Genes: AQP7 or AQP3 or AQP7B
   Evidence: PMID 9124577
   Rhea 29678, 29675; MetaNetX MNXR100343 Closed in the default model.

3513. Water And Glycerol Transport by Aqp (MAR09890)
   glycerol [extracellular] + H2O [extracellular] ⇌ glycerol [cytosol] + H2O [cytosol]
   Genes: AQP9 or AQP10 or AQP7 or AQP3

3514. MAR00446
   glycerol [cytosol] ⇌ glycerol [mitochondria]
   Evidence: PMID 9124577
   Rhea 29678, 29675; MetaNetX MNXR100343

3515. MAR00469
   ATP [cytosol] + H2O [cytosol] + PE-LD pool [cytosol] → ADP [cytosol] + H+ [cytosol] + PE-LD pool [extracellular] + Pi [cytosol]
   Evidence: PMID 12663868, 16622704, 17404808 Closed in the default model.

3516. Phosphatidylethanolamine Flippase (MAR01594), EC 3.6.3.1
   ATP [cytosol] + H2O [cytosol] + PE-LD pool [extracellular] → ADP [cytosol] + H+ [cytosol] + PE-LD pool [cytosol] + Pi [cytosol]
   Genes: ABCB4 or ATP8A1 or ATP10A
   Evidence: PMID 10198212, 10856717, 11353404
   MetaNetX MNXR102477 Closed in the default model.

3517. MAR08528
   PE-LD pool [cytosol] ⇌ PE-LD pool [mitochondria]
   MetaNetX MNXR102505

3518. MAR00464
   PE-LD pool [cytosol] → PE-LD pool [endoplasmic reticulum]
   MetaNetX MNXR102505 Closed in the default model.

3519. Phosphatidylethanolamine Flippase (MAR01596), EC 3.6.3.1
   ATP [cytosol] + H2O [cytosol] + PE-LD pool [cytosol] → ADP [cytosol] + H+ [cytosol] + PE-LD pool [mitochondria] + Pi [cytosol]
   Genes: ATP8A1 or ATP10A
   Evidence: PMID 10198212, 10856717, 11353404
   MetaNetX MNXR102479

3520. Phosphatidylethanolamine Transport (MAR01601), EC 2.3.1.12
   PE-LD pool [extracellular] ⇌ PE-LD pool [cytosol]
   Evidence: PMID 11591435, 12814641, 15599942, 1679347, 7487879, 8188243
   MetaNetX MNXR102505

3521. MAR01910
   ATP [endoplasmic reticulum] + cholesterol [endoplasmic reticulum] + H2O [endoplasmic reticulum] → ADP [endoplasmic reticulum] + cholesterol [cytosol] + H+ [endoplasmic reticulum] + Pi [endoplasmic reticulum]
   Evidence: PMID 15209530
   Rhea 39052, 39051; MetaNetX MNXR96713 Closed in the default model.

3522. MAR01911
   ATP [cytosol] + cholesterol [cytosol] + H2O [cytosol] → ADP [cytosol] + cholesterol [extracellular] + H+ [cytosol] + Pi [cytosol]
   Genes: (ABCG5 and ABCG8) or ABCA1 or ABCG1
   Evidence: PMID 12663868, 16622704, 17404808
   Rhea 39052, 39051; MetaNetX MNXR96713

3523. MAR01919, EC 2.8.2.2
   cholesterol + PAPS → cholesterol-sulfate + H+ + PAP  (cytosol)
   Genes: SULT2B1 or SULT1A3
   KEGG R08977; MetaNetX MNXR112464

3524. MAR07949
   cholesterol-sulfate [cytosol] → cholesterol-sulfate [endoplasmic reticulum] Closed in the default model.

3525. Transport of Cholesterol Sulfate, Extracellular Space, within Lipoproteins (MAR11888)
   cholesterol-sulfate [cytosol] → cholesterol-sulfate [extracellular]
   Evidence: PMID 10998465

3526. MAR01915
   cholesterol [cytosol] → cholesterol [mitochondria]
   Rhea 39750, 39747 Closed in the default model.

3527. MAR05046
   cholesterol [lysosome] ⇌ cholesterol [mitochondria]
   Genes: STARD3
   Rhea 39750, 39747; MetaNetX MNXR96700

3528. MAR01917
   cholesterol [cytosol] ⇌ cholesterol [lysosome]
   Genes: HDLBP or NPC1
   Rhea 39750, 39747; MetaNetX MNXR96700

3529. MAR05045
   cholesterol [lysosome] ⇌ cholesterol [endoplasmic reticulum]
   Rhea 39750, 39747

3530. Cholesterol Intracellular Transport (MAR00123)
   cholesterol [endoplasmic reticulum] → cholesterol [mitochondria]
   Evidence: PMID 12370263, 12770731
   Rhea 39750, 39747; MetaNetX MNXR96700 Closed in the default model.

3531. ATP-Binding Cassette (ABC) Tcdb:3.A.1.204.5 (MAR02221)
   ATP [endoplasmic reticulum] + cholesterol [endoplasmic reticulum] + H2O [endoplasmic reticulum] → ADP [endoplasmic reticulum] + cholesterol [extracellular] + H+ [endoplasmic reticulum] + Pi [endoplasmic reticulum]
   Genes: ABCG5 and ABCG8
   Evidence: PMID 15209530
   Rhea 39052, 39051; MetaNetX MNXR96713 Closed in the default model.

3532. MAR01916
   cholesterol [cytosol] ⇌ cholesterol [Golgi apparatus]
   Genes: HDLBP or NPC1
   Rhea 39750, 39747

3533. MAR08661
   ATP [cytosol] + cholesterol [Golgi apparatus] + H2O [cytosol] → ADP [cytosol] + cholesterol [cytosol] + H+ [cytosol] + Pi [cytosol]
   Genes: ABCA1
   Rhea 39052, 39051; MetaNetX MNXR96717

3534. MAR01530
   cholesterol [cytosol] → cholesterol [endoplasmic reticulum]
   Rhea 39750, 39747 Closed in the default model.

3535. MAR04321
   fructose [cytosol] ⇌ fructose [extracellular]
   Genes: SLC2A9 or SLC2A11 or SLC2A8 or SLC2A5 or SLC2A2 or SLC2A7
   Evidence: PMID 12750891
   MetaNetX MNXR99663

3536. MAR08872
   fructose [extracellular] + Na+ [extracellular] → fructose [cytosol] + Na+ [cytosol]
   Genes: SLC5A9
   MetaNetX MNXR99667 Closed in the default model.

3537. MAR04844, EC 2.3.1.85
   adenosine [cytosol] + inosine [extracellular] → adenosine [extracellular] + inosine [cytosol]
   Genes: FASN
   Evidence: PMID 1550832, 8438778
   MetaNetX MNXR105392 Closed in the default model.

3538. MAR04845
   adenosine [extracellular] + Na+ [extracellular] → adenosine [cytosol] + Na+ [cytosol]
   Genes: SLC28A2 or SLC28A1 or SLC28A3
   Evidence: PMID 12856181, 10772724
   MetaNetX MNXR95462 Closed in the default model.

3539. MAR05032
   adenosine [cytosol] → adenosine [extracellular]
   Genes: SLC29A1 or SLC29A4 or SLC29A2
   Evidence: PMID 12838422, 12006583, 14747464, 16595656, 17187757, 17279066, 7479738
   MetaNetX MNXR95460 Closed in the default model.

3540. MAR06355
   adenosine [extracellular] + 2 Na+ [extracellular] → adenosine [cytosol] + 2 Na+ [cytosol]
   Genes: SLC28A3
   Evidence: PMID 12856181
   MetaNetX MNXR95463 Closed in the default model.

3541. MAR05031
   adenosine [cytosol] ⇌ adenosine [mitochondria]
   Genes: SLC29A1
   Evidence: PMID 12838422, 12006583, 14747464, 16595656, 17187757, 17279066, 7479738
   MetaNetX MNXR95460

3542. MAR07714
   adenosine [cytosol] ⇌ adenosine [lysosome]
   Genes: SLC29A3
   MetaNetX MNXR95460

3543. Adenosine Transport Cnt3 (MAR11395)
   adenosine [extracellular] + H+ [extracellular] → adenosine [cytosol] + H+ [cytosol]
   Genes: SLC29A4 or SLC28A3
   Rhea 29990, 29987; MetaNetX MNXR95461 Closed in the default model.

3544. MAR05042
   inosine [cytosol] ⇌ inosine [extracellular]
   Genes: SLC29A1 or SLC29A2
   Evidence: PMID 12838422, 12006583, 14747464, 16595656, 17187757, 17279066, 7479738
   MetaNetX MNXR100849

3545. MAR06353
   inosine [extracellular] + Na+ [extracellular] → inosine [cytosol] + Na+ [cytosol]
   Genes: SLC28A2 or SLC28A3
   Evidence: PMID 12856181, 10772724
   MetaNetX MNXR100851 Closed in the default model.

3546. MAR06357
   inosine [extracellular] + 2 Na+ [extracellular] → inosine [cytosol] + 2 Na+ [cytosol]
   Genes: SLC28A3
   Evidence: PMID 12856181
   MetaNetX MNXR100852 Closed in the default model.

3547. Inosine Transport in via Proton Symport, Reversible (MAR11415)
   H+ [extracellular] + inosine [extracellular] → H+ [cytosol] + inosine [cytosol]
   Genes: SLC28A3
   Rhea 29214, 29211; MetaNetX MNXR100850 Closed in the default model.

3548. MAR04861
   inositol [cytosol] ⇌ inositol [extracellular]
   Genes: SLC2A13
   Evidence: PMID 10785372, 1313850, 1992775, 3085711, 7822436, 8240303
   Rhea 60367, 60364; MetaNetX MNXR100841

3549. MAR08911
   inositol [extracellular] + Na+ [extracellular] → inositol [cytosol] + Na+ [cytosol]
   Genes: SLC5A3
   MetaNetX MNXR100840 Closed in the default model.

3550. MAR04860
   inositol [cytosol] → inositol [endoplasmic reticulum]
   Evidence: PMID 10785372, 1313850, 1992775, 3085711, 7822436, 8240303
   MetaNetX MNXR100848

3551. MAR08912
   inositol [extracellular] + 2 Na+ [extracellular] → inositol [cytosol] + 2 Na+ [cytosol]
   Genes: SLC5A11 or SLC5A3
   MetaNetX MNXR100847 Closed in the default model.

3552. MAR09611
   H+ [extracellular] + inositol [extracellular] → H+ [cytosol] + inositol [cytosol]
   Genes: SLC2A13 Closed in the default model.

3553. MAR04958
   ribose [cytosol] ⇌ ribose [extracellular]
   Evidence: PMID 15234337
   MetaNetX MNXR104036

3554. Ribose Transport in via Proton Symporter (MAR01707)
   H+ [extracellular] + ribose [extracellular] → H+ [cytosol] + ribose [cytosol]
   Evidence: PMID 15234337
   MetaNetX MNXR104037 Closed in the default model.

3555. MAR04983
   Na+ [extracellular] + thymidine [extracellular] → Na+ [cytosol] + thymidine [cytosol]
   Genes: SLC28A1
   Evidence: PMID 12856181, 10772724
   MetaNetX MNXR104819 Closed in the default model.

3556. MAR05034
   thymidine [cytosol] ⇌ thymidine [extracellular]
   Genes: SLC29A1 or SLC29A2
   Evidence: PMID 12838422, 12006583, 14747464, 16595656, 17187757, 17279066, 7479738
   MetaNetX MNXR104821

3557. MAR06356
   2 Na+ [extracellular] + thymidine [extracellular] → 2 Na+ [cytosol] + thymidine [cytosol]
   Genes: SLC28A3
   Evidence: PMID 12856181
   MetaNetX MNXR104820 Closed in the default model.

3558. MAR05033
   thymidine [cytosol] ⇌ thymidine [mitochondria]
   Genes: SLC29A1
   Evidence: PMID 12838422, 12006583, 14747464, 16595656, 17187757, 17279066, 7479738
   MetaNetX MNXR104821

3559. MAR07726
   thymidine [cytosol] ⇌ thymidine [lysosome]
   Genes: SLC29A3
   MetaNetX MNXR104821

3560. Thymidine Transport in via Proton Symport Reversible (MAR11417)
   H+ [extracellular] + thymidine [extracellular] → H+ [cytosol] + thymidine [cytosol]
   Genes: SLC28A3
   Rhea 29958, 29955; MetaNetX MNXR104818 Closed in the default model.

3561. MAR04989
   nicotinate [cytosol] → nicotinate [extracellular]
   Evidence: PMID 17928533
   MetaNetX MNXR101808 Closed in the default model.

3562. Transport of Nicotinate (MAR07154)
   H+ [extracellular] + nicotinate [extracellular] → H+ [cytosol] + nicotinate [cytosol]
   Genes: SLC22A13
   Evidence: PMID 18411268, 15728713
   MetaNetX MNXR101858 Closed in the default model.

3563. Nicotinate Transport by Smct1 (MAR09896)
   Na+ [extracellular] + nicotinate [extracellular] ⇌ Na+ [cytosol] + nicotinate [cytosol]
   Genes: SLC5A8

3564. MAR04992
   creatine [cytosol] ⇌ creatine [extracellular]
   Genes: SLC6A8
   Evidence: PMID 11165387, 12110547, 12145274, 15918910, 3896131, 9386672
   MetaNetX MNXR96886

3565. MAR08429
   creatine [extracellular] + 2 Na+ [extracellular] → creatine [cytosol] + 2 Na+ [cytosol]
   Genes: SLC6A8
   MetaNetX MNXR96886

3566. MAR08428
   creatine [cytosol] → creatine [mitochondria]
   MetaNetX MNXR96892 Closed in the default model.

3567. MAR05003
   cytidine [cytosol] ⇌ cytidine [extracellular]
   Genes: SLC29A1 or SLC29A2
   Evidence: PMID 12838422, 12006583, 14747464, 16595656, 17187757, 17279066, 7479738
   MetaNetX MNXR97043

3568. MAR05038
   cytidine [extracellular] + Na+ [extracellular] → cytidine [cytosol] + Na+ [cytosol]
   Genes: SLC28A1
   Evidence: PMID 12856181, 10772724
   MetaNetX MNXR97045 Closed in the default model.

3569. MAR07723
   cytidine [cytosol] ⇌ cytidine [mitochondria]
   Genes: SLC29A1
   MetaNetX MNXR97043

3570. MAR08447
   cytidine [cytosol] ⇌ cytidine [nucleus]
   MetaNetX MNXR97047

3571. MAR07722
   cytidine [cytosol] ⇌ cytidine [lysosome]
   Genes: SLC29A3
   MetaNetX MNXR97043

3572. MAR06361
   cytidine [extracellular] + 2 Na+ [extracellular] → cytidine [cytosol] + 2 Na+ [cytosol]
   Genes: SLC28A3
   Evidence: PMID 12856181
   MetaNetX MNXR97046 Closed in the default model.

3573. Cytidine Transport in via Proton Symport, Reversible (MAR11397)
   cytidine [extracellular] + H+ [extracellular] → cytidine [cytosol] + H+ [cytosol]
   Genes: SLC28A3
   Rhea 29986, 29983; MetaNetX MNXR97044 Closed in the default model.

3574. MAR05008
   deoxyuridine [cytosol] ⇌ deoxyuridine [extracellular]
   Genes: SLC29A1 or SLC29A2
   Evidence: PMID 12838422, 12006583, 14747464, 16595656, 17187757, 17279066, 7479738
   MetaNetX MNXR97819

3575. MAR06352
   deoxyuridine [extracellular] + Na+ [extracellular] → deoxyuridine [cytosol] + Na+ [cytosol]
   Genes: SLC28A2 or SLC28A1 or SLC28A3
   Evidence: PMID 12856181, 10772724
   MetaNetX MNXR106295 Closed in the default model.

3576. MAR08868
   deoxyuridine [cytosol] ⇌ deoxyuridine [nucleus]
   MetaNetX MNXR97822

3577. MAR06362
   deoxyuridine [extracellular] + 2 Na+ [extracellular] → deoxyuridine [cytosol] + 2 Na+ [cytosol]
   Genes: SLC28A3
   Evidence: PMID 12856181 Closed in the default model.

3578. MAR05013
   spermine [cytosol] → spermine [extracellular]
   Genes: SLC22A1
   Evidence: PMID 1526979 Closed in the default model.

3579. Spermine Transport via Proton Antiport (MAR11317)
   H+ [cytosol] + spermine [extracellular] ⇌ H+ [extracellular] + spermine [cytosol]
   Evidence: PMID 21749716
   MetaNetX MNXR104501

3580. MAR05021
   ascorbate [extracellular] + Na+ [extracellular] → ascorbate [cytosol] + Na+ [cytosol]
   Genes: SLC23A2 or SLC23A1
   Evidence: PMID 14977409
   MetaNetX MNXR96049 Closed in the default model.

3581. MAR08618
   ascorbate [cytosol] → ascorbate [extracellular]
   MetaNetX MNXR96048 Closed in the default model.

3582. MAR06275
   ascorbate [extracellular] + 2 Na+ [extracellular] → ascorbate [cytosol] + 2 Na+ [cytosol]
   Genes: SLC23A2 or SLC23A1
   Evidence: PMID 12845532
   MetaNetX MNXR96050 Closed in the default model.

3583. Transport of L-Ascorbate by Svct1 Or Svct2 Transporter (MAR06864)
   ascorbate [extracellular] + ATP [cytosol] + H2O [cytosol] + 2 Na+ [extracellular] → ADP [cytosol] + ascorbate [cytosol] + H+ [cytosol] + 2 Na+ [cytosol] + Pi [cytosol]
   Genes: SLC23A2 or SLC23A1
   Evidence: PMID 18094143, 11396616, 17222174
   MetaNetX MNXR96046 Closed in the default model.

3584. MAR05035
   uridine [cytosol] ⇌ uridine [extracellular]
   Genes: SLC29A1 or SLC29A2
   Evidence: PMID 12838422, 12006583, 14747464, 16595656, 17187757, 17279066, 7479738
   MetaNetX MNXR105165

3585. MAR06351
   Na+ [extracellular] + uridine [extracellular] → Na+ [cytosol] + uridine [cytosol]
   Genes: SLC28A2 or SLC28A1
   Evidence: PMID 12856181, 10772724
   MetaNetX MNXR105167 Closed in the default model.

3586. MAR07719
   uridine [cytosol] ⇌ uridine [mitochondria]
   Genes: SLC29A1
   MetaNetX MNXR105165

3587. MAR08862
   uridine [cytosol] ⇌ uridine [nucleus]
   MetaNetX MNXR105165

3588. MAR07718
   uridine [cytosol] ⇌ uridine [lysosome]
   Genes: SLC29A3
   MetaNetX MNXR105165

3589. MAR06358
   2 Na+ [extracellular] + uridine [extracellular] → 2 Na+ [cytosol] + uridine [cytosol]
   Genes: SLC28A3
   Evidence: PMID 12856181
   MetaNetX MNXR105168 Closed in the default model.

3590. Uridine Transport in via Proton Symport Reversible (MAR11418)
   H+ [extracellular] + uridine [extracellular] → H+ [cytosol] + uridine [cytosol]
   Genes: SLC28A3
   Rhea 29954, 29951; MetaNetX MNXR105166 Closed in the default model.